One subsystem of EMBL GEMs Corynebacterium ammoniagenes DSM 20306 DSM 20306 9 6, a genome-scale metabolic model of Corynebacterium ammoniagenes DSM 20306 DSM 20306 9 6: 3 reactions and 3 genes.
The model file names no subsystems; reactions are grouped by the subsystem or pathway that their identifiers have in BiGG, VMH, KEGG or MetaCyc, so a group may be only a fragment of its pathway.

- 5-Carboxymethyl-2-hydroxymuconate -> 5-Carboxy-2-oxohept-3-enedioate in the cytosol. 5 carboxymethyl 2 hydroxymuconate delta isomerase (EC 5.3.3.10), no gene assigned.
- 2-Hydroxyhepta-2-4-dienedioate <-> 2-Oxohept-3-ene-1,7-dioate in the cytosol. 2-hydroxyhepta-2,4-diene-1,7-dioate isomerase, encoded by WP_003846340.1 or WP_040355205.1.
- H2O + 2-Oxohept-3-ene-1,7-dioate -> 2,4-Dihydroxyhept-2-enedioate in the cytosol. 2-oxo-hept-3-ene-1,7-dioate hydratase (EC 4.2.1.-), encoded by WP_003846937.1.

Genes: WP_003846340.1, WP_040355205.1, WP_003846937.1

Subsystem: Tyrosine metabolism